D-Glutamine and D-glutamate metabolism in Rickettsia conorii (strain ATCC VR-613 / Malish 7)
Subsystem of Path2Models BMID000000140624, a genome-scale metabolic model of Rickettsia conorii (strain ATCC VR-613 / Malish 7). It holds 5 reactions and 5 genes.
The model assigns no subsystems; reactions are grouped by the KEGG pathway of their KEGG reaction, so a group may be only a fragment of its pathway. Arrows are two-way because the pipeline did not curate directions.

1. UDP-N-acetylmuramoyl-L-alanine:D-glutamate ligase(ADP-forming) (MNXR5205_i), EC 6.3.2.9
   H(+) + ADP + phosphate + UDP-N-acetylmuramoyl-L-alanyl-D-glutamate(4-) <=> UDP-N-acetylmuramoyl-L-alaninate(3-) + ATP + D-glutamate  (intracellular)
   Genes: murD [RC0560]

2. UDP-N-acetylmuramate:L-alanine ligase (ADP-forming) (MNXR55986_i), EC 6.3.2.8
   H(+) + UDP-N-acetylmuramoyl-L-alaninate(3-) + ADP + phosphate <=> ATP + L-alanine zwitterion + UDP-N-acetyl-alpha-D-muramate  (intracellular)
   Genes: murC [RC0331]

3. L-Glutamine amidohydrolase (MNXR32746_i), EC 1.4.1.13, 1.4.7.1, 3.5.1.2, 3.5.1.38, 4.3.3.6, 6.3.5.4, 6.3.5.5
   H2O + L-glutamine zwitterion <=> NH4(+) + L-glutamate  (intracellular)
   Genes: RC_RS03370 [RC0671]

4. L-glutamate:NAD+ oxidoreductase (deaminating) (MNXR32818_i), EC 1.4.1.2, 1.4.1.3, 1.4.1.4
   H2O + NAD(+) + L-glutamate <=> H(+) + NADH(2-) + NH4(+) + 2-oxoglutarate  (intracellular)
   Genes: RC_RS05825 [RC1174] or RC_RS00620 [RC0120]

5. L-Glutamate:NADP+ oxidoreductase (deaminating) (MNXR33333_i), EC 1.4.1.13, 1.4.1.2, 1.4.1.3, 1.4.1.4
   H2O + NADP(+) + L-glutamate <=> H(+) + NH4(+) + 2-oxoglutarate + NADPH  (intracellular)
   Genes: RC_RS00620 [RC0120] or RC_RS05825 [RC1174]

Genes: RC_RS05825, RC_RS00620, murC, murD, RC_RS03370